Transport in an organism or community that the file does not name
Subsystem of bin12.fa_assembly.RAST.mdl (vicru93/Community-scale-metabolic-modelling-in-AD), a genome-scale metabolic model of an organism or community that the file does not name. It holds 24 reactions and 6 genes.
The model file names no subsystems; reactions are grouped by the subsystem or pathway that their identifiers have in BiGG, VMH, KEGG or MetaCyc, so a group may be only a fragment of its pathway.

1. L-methionine R-oxide transport via ABC system (rxn05614_c0)
   H2O [cytosol] + ATP [cytosol] + L-methionine R-oxide [extracellular space] → ADP [cytosol] + Phosphate [cytosol] + H+ [cytosol] + L-methionine R-oxide [cytosol]
   Genes: bin12.fa_assembly.RAST.CDS.177_mRNA and bin12.fa_assembly.RAST.CDS.177
   MetaNetX MNXR101487

2. chromate transport out via proton antiport (rxn05526_c0), EC 2.A.51.-.-
   H+ [extracellular space] + chromate [cytosol] ⇌ H+ [cytosol] + chromate [extracellular space]
   Genes: bin12.fa_assembly.RAST.CDS.347_mRNA and bin12.fa_assembly.RAST.CDS.347
   MetaNetX MNXR96913

3. nonpolar-amino-acid-transporting ATPase (rxn05219_c0), EC 3.6.3.22
   H2O [cytosol] + ATP [cytosol] + L-Methionine [extracellular space] → ADP [cytosol] + Phosphate [cytosol] + L-Methionine [cytosol] + H+ [cytosol]
   Genes: bin12.fa_assembly.RAST.CDS.177_mRNA and bin12.fa_assembly.RAST.CDS.177
   MetaNetX MNXR101489

4. Heme transport via ABC system (rxn05148_c0)
   H2O [cytosol] + ATP [cytosol] + Heme [extracellular space] → ADP [cytosol] + Phosphate [cytosol] + Heme [cytosol] + H+ [cytosol]
   Genes: bin12.fa_assembly.RAST.CDS.345_mRNA and bin12.fa_assembly.RAST.CDS.345
   MetaNetX MNXR142131

5. L-methionine S-oxide transport via ABC system (rxn05613_c0)
   H2O [cytosol] + ATP [cytosol] + L-Methionine S-oxide [extracellular space] → ADP [cytosol] + Phosphate [cytosol] + H+ [cytosol] + L-Methionine S-oxide [cytosol]
   Genes: bin12.fa_assembly.RAST.CDS.177_mRNA and bin12.fa_assembly.RAST.CDS.177
   MetaNetX MNXR101482

6. Tetrathionate transport in via proton symport (rxn05730_c0)
   H+ [extracellular space] + Tetrathionate [extracellular space] ⇌ H+ [cytosol] + Tetrathionate [cytosol]
   MetaNetX MNXR135015

7. D-lactate transport via proton symport (periplasm) (rxn08350_c0)
   H+ [extracellular space] + D-Lactate [extracellular space] ⇌ H+ [cytosol] + D-Lactate [cytosol]
   MetaNetX MNXR97838

8. Monomethylamine symport (rxn05704_c0)
   H+ [extracellular space] + Methanamine [extracellular space] → Methanamine [cytosol] + H+ [cytosol]
   MetaNetX MNXR134993

9. AMP transport in/out via proton symport (rxn05497_c0)
   AMP [extracellular space] + H+ [extracellular space] → AMP [cytosol] + H+ [cytosol]
   MetaNetX MNXR95831

10. phosphate ABC transporter permease protein (rxn11268_c0)
   PPi [cytosol] + H+ [cytosol] → PPi [extracellular space] + H+ [extracellular space]
   MetaNetX MNXR136581

11. Copper transport via ABC system (rxn10481_c0)
   H2O [cytosol] + ATP [cytosol] + Cu2+ [extracellular space] → ADP [cytosol] + Phosphate [cytosol] + Cu2+ [cytosol] + H+ [cytosol]
   MetaNetX MNXR96952

12. 6-Phospho-D-gluconate transport in/out via proton symport (rxn05482_c0)
   H+ [extracellular space] + 6-Phospho-D-gluconate [extracellular space] → 6-Phospho-D-gluconate [cytosol] + H+ [cytosol]
   MetaNetX MNXR95102

13. Glutathione transport via proton symport (rxn12539_c0)
   GSH [extracellular space] + H+ [extracellular space] → GSH [cytosol] + H+ [cytosol]
   MetaNetX MNXR137062

14. citrate transport in via Co complex (rxn05522_c0)
   H+ [extracellular space] + Citrate [extracellular space] + Co2+ [extracellular space] → H+ [cytosol] + Citrate [cytosol] + Co2+ [cytosol]
   MetaNetX MNXR96743

15. D-Fructose 6-phosphate transport via proton symport (rxn12537_c0)
   H+ [extracellular space] + D-fructose-6-phosphate [extracellular space] → H+ [cytosol] + D-fructose-6-phosphate [cytosol]
   MetaNetX MNXR142483

16. N-Acetyl-D-Galactosamine transport in via proton symport (rxn11396_c0)
   H+ [cytosol] + N-Acetyl-D-chondrosamine [cytosol] → H+ [extracellular space] + N-Acetyl-D-chondrosamine [extracellular space]
   MetaNetX MNXR136668

17. riboflavin transport in via proton symport (rxn05645_c0)
   H+ [extracellular space] + Riboflavin [extracellular space] → H+ [cytosol] + Riboflavin [cytosol]
   MetaNetX MNXR104030

18. citrate transport in via Zn complex (rxn05523_c0)
   Zn2+ [extracellular space] + H+ [extracellular space] + Citrate [extracellular space] → Zn2+ [cytosol] + H+ [cytosol] + Citrate [cytosol]
   MetaNetX MNXR96745

19. rxn11077 (rxn11077_c0)
   Ca2+ [extracellular space] + Citrate [extracellular space] → Ca2+ [cytosol] + Citrate [cytosol]
   MetaNetX MNXR136464

20. rxn11078 (rxn11078_c0)
   Citrate [extracellular space] + Mg [extracellular space] → Citrate [cytosol] + Mg [cytosol]
   MetaNetX MNXR136465

21. chorismate transport in/out via proton symport (rxn05519_c0)
   H+ [extracellular space] + Chorismate [extracellular space] → H+ [cytosol] + Chorismate [cytosol]
   MetaNetX MNXR96710

22. citrate transport in via Mn complex (rxn05520_c0)
   Mn2+ [extracellular space] + H+ [extracellular space] + Citrate [extracellular space] → Mn2+ [cytosol] + H+ [cytosol] + Citrate [cytosol]
   MetaNetX MNXR96741

23. folate transport via proton simport (rxn05255_c0)
   H+ [extracellular space] + Folate [extracellular space] → H+ [cytosol] + Folate [cytosol]
   MetaNetX MNXR99612

24. thiamine transport via ABC system (rxn05177_c0), EC 7.6.2.p
   H2O [cytosol] + ATP [cytosol] + Thiamin [extracellular space] → ADP [cytosol] + Phosphate [cytosol] + H+ [cytosol] + Thiamin [cytosol]
   MetaNetX MNXR104827, MNXR138862